Phosphonate and phosphinate metabolism in Rhodopseudomonas palustris (strain ATCC BAA-98 / CGA009)
Subsystem of Path2Models BMID000000141439, a genome-scale metabolic model of Rhodopseudomonas palustris (strain ATCC BAA-98 / CGA009). It holds 7 reactions and 13 genes.
The model assigns no subsystems; reactions are grouped by the KEGG pathway of their KEGG reaction, so a group may be only a fragment of its pathway. Arrows are two-way because the pipeline did not curate directions.

reaction | equation | compartment | EC | gene rule | PMID
MNXR6705_i: Phosphonoacetate phosphonohydrolase | H2O + hydrogen phosphonatoacetate(2-) <-> H(+) + acetate + phosphate | intracellular | 3.11.1.2 | RPA4501 | -
MNXR18463_i: acetyl-CoA:demethylphosphinothricin N-acetyltransferase | H(+) + CoA + N-acetyl demethylphosphinothricin <-> acetyl-CoA(4-) + demethyl-phosphinothricin | intracellular | 2.3.1.- | RPA0199 or RPA2052 | -
MNXR15610_i: R04249 | (2-aminoethyl)phosphonic acid zwitterion <-> 1-hydroxy-2-aminoethylphosphonic acid | intracellular | 1.1.99.- | RPA1686 or RPA3730 | -
MNXR61426_i: RXN0-6732.c | H(+) + methylphosphonate + ATP <-> alpha-D-ribose 1-methylphosphonate 5-triphosphate + adenine | intracellular | 2.7.8.37 | RPA0690 or RPA0693 or RPA0694 or RPA0695 | -
MNXR61427_i: RXN0-6733.c | 2 H(+) + diphosphate(3-) + alpha-D-ribose 1-methylphosphonate 5-phosphate <-> alpha-D-ribose 1-methylphosphonate 5-triphosphate + H2O | intracellular | 3.6.1.63 | RPA0689 or RPA0702 | -
R10204_i: alpha-D-Ribose 1-methylphosphonate 5-phosphate <=> alpha-D-Ribose-1,2-cyclic-phosphate-5-phosphate + Methane | alpha-D-ribose 1-methylphosphonate 5-phosphate <-> kegg_C20440 + methane | intracellular | 4.7.1.1 | RPA0692 | -
R10205_i: alpha-D-Ribose-1,2-cyclic-phosphate-5-phosphate + H2O <=> D-Ribose 1,5-bisphosphate | kegg_C20440 + H2O <-> alpha-D-ribose 1,5-bisphosphate | intracellular | 3.1.4.55 | RPA2779 | -